Glyoxylate and dicarboxylate metabolism in Bacillus cereus ATCC 14579
Subsystem of EMBL GEMs Bacillus cereus ATCC 14579, a genome-scale metabolic model of Bacillus cereus ATCC 14579. It holds 3 reactions and 3 genes.
The model file names no subsystems; reactions are grouped by the subsystem or pathway that their identifiers have in BiGG, VMH, KEGG or MetaCyc, so a group may be only a fragment of its pathway.

1. Glycolate oxidase, EC 1.1.3.15
   Glycolate + O2 => Glyoxylate + Hydrogen peroxide  (cytosol)
   Genes: NP_831079.1

2. Glyoxylate oxidase
   Glyoxylate + H2O + NAD+ => 2 H+ + NADH + Oxalate  (cytosol)
   Genes: NP_833288.1

3. Glycine oxidase, EC 1.4.3.19, 1.4.3.3
   Glycine + H2O + O2 => Glyoxylate + Hydrogen peroxide + Ammonium  (cytosol)
   Genes: NP_830537.1

Genes: NP_833288.1, NP_831079.1, NP_830537.1